# Biosynthesis of amino acids - Carassius gibelio (silver crucian carp)
KEGG pathway cgib01230
Organism: Carassius gibelio (silver crucian carp) (Eukaryotes > Animals > Fishes > Cypriniformes)
Derived from the reference map by orthology, which does not show that the pathway is active here.
Class: Pathway map

This map presents a modular architecture of the biosynthesis pathways of twenty amino acids, which may be viewed as consisting of the core part and its extensions. The core part is the KEGG module for conversion of three-carbon compounds from glyceraldehyde-3P to pyruvate, together with the pathways around serine and glycine. This KEGG module is the most conserved one in the KEGG MODULE database and is found in almost all the completely sequenced genomes. The extensions are the pathways containing the reaction modules RM001, RM033, RM032, and RM002 for biosynthesis of branched-chain amino acids (left) and basic amino acids (bottom), and the pathways for biosynthesis of histidine and aromatic amino acids (top right). It is interesting to note that the so-called essential amino acids that cannot be synthesized in human and other organisms generally appear in these extensions. Furthermore, the bottom extension of basic amino acids appears to be most divergent containing multiple pathways for lysine biosynthesis and multiple gene sets for arginine biosynthesis.

## Glycolysis, core module involving three-carbon compounds (module M00002, complete in this genome)
(1) Glycerone phosphate <=> D-Glyceraldehyde 3-phosphate. D-Glyceraldehyde 3-phosphate <=> Glycerone phosphate (R01015, EC 5.3.1.1). Catalysed by triosephosphate isomerase (TIM): 127935482, tpi1b (127975165), 127979174, 128030767.
(2) D-Glyceraldehyde 3-phosphate <=> 3-Phospho-D-glyceroyl phosphate. D-Glyceraldehyde 3-phosphate + Orthophosphate + NAD+ <=> 3-Phospho-D-glyceroyl phosphate + NADH + H+ (R01061, EC 1.2.1.12). Catalysed by glyceraldehyde 3-phosphate dehydrogenase (phosphorylating): gapdh (127974929), 128030833.
(3) 3-Phospho-D-glyceroyl phosphate <=> 3-Phospho-D-glycerate. ATP + 3-Phospho-D-glycerate <=> ADP + 3-Phospho-D-glyceroyl phosphate (R01512, EC 2.7.2.3). Catalysed by phosphoglycerate kinase: 127941967, 127986115.
(4) 3-Phospho-D-glycerate <=> 2-Phospho-D-glycerate. 2-Phospho-D-glycerate <=> 3-Phospho-D-glycerate (R01518, EC 5.4.2.11). Catalysed by 2,3-bisphosphoglycerate-dependent phosphoglycerate mutase: 127942069, 127948608, pgam1a (127970309), 127986178, 128019824, 128026116.
(5) 2-Phospho-D-glycerate <=> Phosphoenolpyruvate. 2-Phospho-D-glycerate <=> Phosphoenolpyruvate + H2O (R00658, EC 4.2.1.11). Catalysed by enolase 1/2/3: 127935471, eno3 (127944261), 127944855, eno1b (127959555), 127970586, 127979171, 128011046, 128011559, 128015775; enolase 4: eno4 (127976213).
(6) Phosphoenolpyruvate => Pyruvate. ATP + Pyruvate <=> ADP + Phosphoenolpyruvate (R00200, EC 2.7.1.40). Catalysed by pyruvate kinase: pkma (127934517), 127947487, 127975300, 127977001, pkmb (128014573), pklr (128030259).

## Urea cycle (module M00029, complete in this genome)
(1) Ammonia => Carbamoyl phosphate. 2 ATP + Ammonia + CO2 + H2O <=> 2 ADP + Orthophosphate + Carbamoyl phosphate (R00149, EC 6.3.4.16). Catalysed by carbamoyl-phosphate synthase (ammonia): cps1 (127964800).
(2) Carbamoyl phosphate + L-Ornithine => L-Citrulline. Carbamoyl phosphate + L-Ornithine <=> Orthophosphate + L-Citrulline (R01398, EC 2.1.3.3). Catalysed by ornithine carbamoyltransferase: otc (127964373), 128019888.
(3) L-Citrulline + L-Aspartate => N-(L-Arginino)succinate. ATP + L-Citrulline + L-Aspartate <=> AMP + Diphosphate + N-(L-Arginino)succinate (R01954, EC 6.3.4.5). Catalysed by argininosuccinate synthase: 127958416, 128014934.
(4) N-(L-Arginino)succinate => L-Arginine + Fumarate. N-(L-Arginino)succinate <=> Fumarate + L-Arginine (R01086, EC 4.3.2.1). Catalysed by argininosuccinate lyase: 127941649, 127985655.
(5) L-Arginine => L-Ornithine + Urea. L-Arginine + H2O <=> L-Ornithine + Urea (R00551, EC 3.5.3.1). Catalysed by arginase: 127969060, 127969918, 128024939, 128026091.

## Pentose phosphate pathway, non-oxidative phase, fructose-6P => ribose-5P (module M00007, complete in this genome)
(1) D-Fructose 6-phosphate + D-Glyceraldehyde 3-phosphate <=> D-Erythrose 4-phosphate + D-Xylulose 5-phosphate (R01067, EC 2.2.1.1). Catalysed by transketolase: 127944438, tkta (127967821), 128011572, 128022119.
(2) D-Erythrose 4-phosphate + D-Fructose 6-phosphate <=> Sedoheptulose 7-phosphate + D-Glyceraldehyde 3-phosphate. Sedoheptulose 7-phosphate + D-Glyceraldehyde 3-phosphate <=> D-Erythrose 4-phosphate + D-Fructose 6-phosphate (R08575, EC 2.2.1.2). Catalysed by transaldolase: taldo1 (127934575), 127977697.
(3) Sedoheptulose 7-phosphate + D-Glyceraldehyde 3-phosphate <=> D-Ribose 5-phosphate + D-Xylulose 5-phosphate (R01641, EC 2.2.1.1). Catalysed by transketolase: 127944438, tkta, 128011572, 128022119.
(4) D-Xylulose 5-phosphate <=> D-Ribulose 5-phosphate. D-Ribulose 5-phosphate <=> D-Xylulose 5-phosphate (R01529, EC 5.1.3.1). Catalysed by ribulose-phosphate 3-epimerase: 127964333, rpe (128019793).
(5) D-Ribulose 5-phosphate <=> D-Ribose 5-phosphate. D-Ribose 5-phosphate <=> D-Ribulose 5-phosphate (R01056, EC 5.3.1.6). Catalysed by ribose 5-phosphate isomerase A: 127970797, 128026365.

## Citrate cycle, first carbon oxidation, oxaloacetate => 2-oxoglutarate (module M00010, complete in this genome)
(1) Oxaloacetate + Acetyl-CoA => Citrate. Citrate + CoA <=> Acetyl-CoA + H2O + Oxaloacetate (R00351, EC 2.3.3.1). Catalysed by citrate synthase: 127945135, cs (128011498).
(2) Citrate => Isocitrate. Citrate <=> cis-Aconitate + H2O (R01325, EC 4.2.1.3). Catalysed by aconitate hydratase: aco2 (127969122), aco1 (128016441), 128025185. Then: Isocitrate <=> cis-Aconitate + H2O (R01900, EC 4.2.1.3). Catalysed by aconitate hydratase: aco2, aco1, 128025185. Alternatively: Citrate <=> Isocitrate (R01324, EC 4.2.1.3). Catalysed by aconitate hydratase: aco2, aco1, 128025185.
(3) Isocitrate => 2-Oxoglutarate. Isocitrate + NADP+ <=> Oxalosuccinate + NADPH + H+ (R01899, EC 1.1.1.42). Catalysed by isocitrate dehydrogenase: 127934204, idh1 (127965502), idh2 (127977167), 128019842. Then: Oxalosuccinate <=> 2-Oxoglutarate + CO2 (R00268, EC 1.1.1.42). Catalysed by isocitrate dehydrogenase: 127934204, idh1, idh2, 128019842. Alternatively: Isocitrate + NADP+ <=> 2-Oxoglutarate + CO2 + NADPH + H+ (R00267, EC 1.1.1.42). Catalysed by isocitrate dehydrogenase: 127934204, idh1, idh2, 128019842. Alternatively: Isocitrate + NAD+ <=> 2-Oxoglutarate + CO2 + NADH + H+ (R00709, EC 1.1.1.41). Catalysed by isocitrate dehydrogenase (NAD+): 127942081, 127944808, 127947287, idh3b (127986608), 128011212, 128011683, 128014449.

## Serine biosynthesis, glycerate-3P => serine (module M00020, complete in this genome)
(1) 3-Phospho-D-glycerate <=> 3-Phosphonooxypyruvate. 3-Phospho-D-glycerate + NAD+ <=> 3-Phosphonooxypyruvate + NADH + H+ (R01513, EC 1.1.1.95). Catalysed by D-3-phosphoglycerate dehydrogenase / 2-oxoglutarate reductase: 127964598, 128020083.
(2) 3-Phosphonooxypyruvate <=> O-Phospho-L-serine. O-Phospho-L-serine + 2-Oxoglutarate <=> 3-Phosphonooxypyruvate + L-Glutamate (R04173, EC 2.6.1.52). Catalysed by phosphoserine aminotransferase: 127958004, 127990195.
(3) O-Phospho-L-serine => L-Serine. O-Phospho-L-serine + H2O <=> L-Serine + Orthophosphate (R00582, EC 3.1.3.3). Catalysed by phosphoserine phosphatase: psph (128029391).

## Proline biosynthesis, glutamate => proline (module M00015, complete in this genome)
(1) L-Glutamate => L-Glutamyl 5-phosphate. ATP + L-Glutamate <=> ADP + L-Glutamyl 5-phosphate (R00239, EC 2.7.2.11). Catalysed by delta-1-pyrroline-5-carboxylate synthetase: 127969450, 128025371.
(2) L-Glutamyl 5-phosphate => L-Glutamate 5-semialdehyde. L-Glutamate 5-semialdehyde + Orthophosphate + NADP+ <=> L-Glutamyl 5-phosphate + NADPH + H+ (R03313, EC 1.2.1.41). Catalysed by delta-1-pyrroline-5-carboxylate synthetase: 127969450, 128025371.
(3) L-Glutamate 5-semialdehyde => (S)-1-Pyrroline-5-carboxylate. L-Glutamate 5-semialdehyde <=> (S)-1-Pyrroline-5-carboxylate + H2O (R03314). Non-enzymatic.
(4) (S)-1-Pyrroline-5-carboxylate => L-Proline. L-Proline + NADP+ <=> (S)-1-Pyrroline-5-carboxylate + NADPH + H+ (R01251, EC 1.5.1.2). Catalysed by pyrroline-5-carboxylate reductase: pycr1a (127944636), 127968596, pycr3 (127984041), 128021938.

## Cysteine biosynthesis, homocysteine + serine => cysteine (module M00338, complete in this genome)
(1) L-Serine + L-Homocysteine => L-Cystathionine. L-Serine + L-Homocysteine <=> L-Cystathionine + H2O (R01290, EC 4.2.1.22). Catalysed by cystathionine beta-synthase: cbsa (127949645), cbsb (127965317), 128015386.
(2) L-Cystathionine => L-Cysteine. L-Cystathionine + H2O <=> L-Cysteine + Ammonia + 2-Oxobutanoate (R01001, EC 4.4.1.1). Catalysed by cystathionine gamma-lyase: 127959445, 128015702.

## Further reactions
3-Methyl-2-oxobutanoic acid <=> L-Valine. L-Valine + 2-Oxoglutarate <=> 3-Methyl-2-oxobutanoic acid + L-Glutamate (R01214, EC 2.6.1.42). Catalysed by branched-chain amino acid aminotransferase: 127949023, 127953658, 127956780, 127974905.
(S)-3-Methyl-2-oxopentanoic acid <=> L-Isoleucine. L-Isoleucine + 2-Oxoglutarate <=> (S)-3-Methyl-2-oxopentanoic acid + L-Glutamate (R02199, EC 2.6.1.42). Catalysed by branched-chain amino acid aminotransferase: 127949023, 127953658, 127956780, 127974905.
L-Homocysteine => L-Methionine. 5-Methyltetrahydrofolate + L-Homocysteine <=> Tetrahydrofolate + L-Methionine (R00946, EC 2.1.1.13). Catalysed by 5-methyltetrahydrofolate--homocysteine methyltransferase: mtr (128025592).
L-Glutamate => N-Acetyl-L-glutamate. Acetyl-CoA + L-Glutamate <=> CoA + N-Acetyl-L-glutamate (R00259, EC 2.3.1.1). Catalysed by N-acetylglutamate synthase: nags (127953713).
L-Threonine => 2-Oxobutanoate. L-Threonine <=> 2-Oxobutanoate + Ammonia (R00996, EC 4.3.1.19). Catalysed by threonine dehydratase: 128026629; L-serine/L-threonine ammonia-lyase: sdsl (127975941).
L-Methionine => S-Adenosyl-L-methionine. Orthophosphate + Diphosphate + S-Adenosyl-L-methionine <=> ATP + L-Methionine + H2O (R00177, EC 2.5.1.6). Catalysed by S-adenosylmethionine synthetase: 127941653, mat2ab (127958003), mat2aa (127966171), 127970226, 127985659, 128021375, mat2al (128021449), 128026396.
N-Acetylornithine => L-Ornithine. N-Acetylornithine + H2O <=> Acetate + L-Ornithine (R00669, EC 3.5.1.14). Catalysed by aminoacylase: acy1 (127987355), 127987361.
D-Fructose 6-phosphate <=> D-Fructose 1,6-bisphosphate. ATP + D-Fructose 6-phosphate <=> ADP + D-Fructose 1,6-bisphosphate (R00756, EC 2.7.1.11). Catalysed by 6-phosphofructokinase 1: 127935404, 127946252, pfkpb (127950779), 127968118, 127970928, pfkma (128011071), 128013044, 128015749, pfkla (128020263), 128021952.
D-Fructose 1,6-bisphosphate <=> D-Glyceraldehyde 3-phosphate. D-Fructose 1,6-bisphosphate <=> Glycerone phosphate + D-Glyceraldehyde 3-phosphate (R01068, EC 4.1.2.13). Catalysed by fructose-bisphosphate aldolase, class I: 127942001, 127951778, 127953560, aldob (127971905), aldoca (127972649), 127986070, aldoab (128025068), 128027804, 128029345.
Phenylpyruvate => L-Phenylalanine. L-Phenylalanine + 2-Oxoglutarate <=> Phenylpyruvate + L-Glutamate (R00694, EC 2.6.1.1). Catalysed by aspartate aminotransferase, cytoplasmic: got1 (127970390), got1l1 (128018361), 128025968; aspartate aminotransferase, mitochondrial: 127934555, got2b (127962559), got2a (127977788), 128017742.
3-(4-Hydroxyphenyl)pyruvate => L-Tyrosine. L-Tyrosine + 2-Oxoglutarate <=> 3-(4-Hydroxyphenyl)pyruvate + L-Glutamate (R00734, EC 2.6.1.1). Catalysed by aspartate aminotransferase, cytoplasmic: got1, got1l1, 128025968; aspartate aminotransferase, mitochondrial: 127934555, got2b, got2a, 128017742.
D-Ribose 5-phosphate => 5-Phospho-alpha-D-ribose 1-diphosphate. ATP + D-Ribose 5-phosphate <=> AMP + 5-Phospho-alpha-D-ribose 1-diphosphate (R01049, EC 2.7.6.1). Catalysed by ribose-phosphate pyrophosphokinase: 127957547, 127970994, 128011723, 128026889.
L-Histidinol phosphate => L-Histidinol. L-Histidinol phosphate + H2O <=> L-Histidinol + Orthophosphate (R03013, EC 3.1.3.15). Catalysed by histidinol-phosphatase: 127976322.
Pyruvate => Oxaloacetate. ATP + Pyruvate + HCO3- <=> ADP + Orthophosphate + Oxaloacetate (R00344, EC 6.4.1.1). Catalysed by pyruvate carboxylase: pcxa (127942139), pcxb (127961598), 127985552.
L-Aspartate <=> Oxaloacetate. L-Aspartate + 2-Oxoglutarate <=> Oxaloacetate + L-Glutamate (R00355, EC 2.6.1.1). Catalysed by aspartate aminotransferase, cytoplasmic: got1, got1l1, 128025968; aspartate aminotransferase, mitochondrial: 127934555, got2b, got2a, 128017742.
L-Aspartate => L-Asparagine. ATP + L-Aspartate + L-Glutamine + H2O <=> AMP + Diphosphate + L-Asparagine + L-Glutamate (R00578, EC 6.3.5.4). Catalysed by asparagine synthase (glutamine-hydrolysing): 127935414, 127979257.
L-Glutamate => L-Glutamine. ATP + L-Glutamate + Ammonia <=> ADP + Orthophosphate + L-Glutamine (R00253, EC 6.3.1.2). Catalysed by glutamine synthetase: 127942060, 127951030, 127959837, 127986183, 128015510, 128026735.
L-Threonine <=> Glycine. L-Threonine <=> Glycine + Acetaldehyde (R00751, EC 4.1.2.48). Catalysed by threonine aldolase: 127969548, 128025422.
Glycine <=> L-Serine. 5,10-Methylenetetrahydrofolate + Glycine + H2O <=> Tetrahydrofolate + L-Serine (R00945, EC 2.1.2.1). Catalysed by glycine hydroxymethyltransferase: 127951928, shmt1 (127952410), 127959188, 128016079.
L-Serine => Pyruvate. L-Serine <=> Pyruvate + Ammonia (R00220, EC 4.3.1.17, 4.3.1.19). Catalysed by threonine dehydratase: 128026629; L-serine/L-threonine ammonia-lyase: sdsl.
2-Oxoglutarate <=> L-Glutamate. L-Alanine + 2-Oxoglutarate <=> Pyruvate + L-Glutamate (R00258, EC 2.6.1.2). Catalysed by alanine transaminase: gptl (127938985), 127950447, gpt (127951009), gpt2 (127961513), 128016736, 128022314, si:ch211-217a12.1 (128025680).
(S)-1-Pyrroline-5-carboxylate => L-Proline. L-Proline + NAD+ <=> (S)-1-Pyrroline-5-carboxylate + NADH + H+ (R01248, EC 1.5.1.2). Catalysed by pyrroline-5-carboxylate reductase: pycr1a, 127968596, pycr3, 128021938.
L-Phenylalanine => L-Tyrosine. Tetrahydrobiopterin + L-Phenylalanine + Oxygen <=> Dihydrobiopterin + L-Tyrosine + H2O (R01795, EC 1.14.16.1). Catalysed by phenylalanine-4-hydroxylase: pah (127956589), 127974872.
L-Leucine <=> 4-Methyl-2-oxopentanoate. L-Leucine + 2-Oxoglutarate <=> 4-Methyl-2-oxopentanoate + L-Glutamate (R01090, EC 2.6.1.42). Catalysed by branched-chain amino acid aminotransferase: 127949023, 127953658, 127956780, 127974905.

## Modules complete in this genome
Serine biosynthesis, glycerate-3P => serine (M00020)
Urea cycle (M00029)
Cysteine biosynthesis, homocysteine + serine => cysteine (M00338)
Citrate cycle, first carbon oxidation, oxaloacetate => 2-oxoglutarate (M00010)
Glycolysis, core module involving three-carbon compounds (M00002)
PRPP biosynthesis, ribose-5P => PRPP (M00005)
Pentose phosphate pathway, non-oxidative phase, fructose-6P => ribose-5P (M00007)
Proline biosynthesis, glutamate => proline (M00015)
Arginine biosynthesis, ornithine => arginine (M00844)
